Lipid phosphate phosphohydrolase 2 (gene PPAP2C, UniProt O43688, HMDBP00231, locus 19p13); also called PAP-2c, PAP2-G, PAP2-gamma, PAP2c, Phosphatidate phosphohydrolase type 2c, Phosphatidic acid phosphatase 2c (part 4 of 13)

Organism: Homo sapiens

Associated metabolites
PA(18:1(12Z)-O(9S,10R)/24:0); PA(18:1(12Z)-O(9S,10R)/24:1(15Z)); PA(18:1(12Z)-O(9S,10R)/2:0); PA(18:1(12Z)-O(9S,10R)/8:0); PA(18:1(12Z)-O(9S,10R)/a-13:0); PA(18:1(12Z)-O(9S,10R)/a-15:0); PA(18:1(12Z)-O(9S,10R)/a-17:0); PA(18:1(12Z)-O(9S,10R)/a-21:0); PA(18:1(12Z)-O(9S,10R)/a-25:0); PA(18:1(12Z)-O(9S,10R)/i-12:0); PA(18:1(12Z)-O(9S,10R)/i-13:0); PA(18:1(12Z)-O(9S,10R)/i-14:0); PA(18:1(12Z)-O(9S,10R)/i-15:0); PA(18:1(12Z)-O(9S,10R)/i-16:0); PA(18:1(12Z)-O(9S,10R)/i-17:0); PA(18:1(12Z)-O(9S,10R)/i-18:0); PA(18:1(12Z)-O(9S,10R)/i-19:0); PA(18:1(12Z)-O(9S,10R)/i-20:0); PA(18:1(12Z)-O(9S,10R)/i-21:0); PA(18:1(12Z)-O(9S,10R)/i-22:0); PA(18:1(12Z)-O(9S,10R)/i-24:0); PA(18:1(12Z)-O(9S,10R)/P-16:0); PA(18:1(9Z)-O(12,13)/10:0); PA(18:1(9Z)-O(12,13)/12:0); PA(18:1(9Z)-O(12,13)/13:0); PA(18:1(9Z)-O(12,13)/14:0); PA(18:1(9Z)-O(12,13)/14:1(9Z)); PA(18:1(9Z)-O(12,13)/15:0); PA(18:1(9Z)-O(12,13)/16:0); PA(18:1(9Z)-O(12,13)/16:1(9Z)); PA(18:1(9Z)-O(12,13)/17:0); PA(18:1(9Z)-O(12,13)/18:0); PA(18:1(9Z)-O(12,13)/18:1(11Z)); PA(18:1(9Z)-O(12,13)/18:1(9Z)); PA(18:1(9Z)-O(12,13)/18:2(9Z,11Z)); PA(18:1(9Z)-O(12,13)/18:2(9Z,12Z)); PA(18:1(9Z)-O(12,13)/18:3(6Z,9Z,12Z)); PA(18:1(9Z)-O(12,13)/18:3(9Z,12Z,15Z)); PA(18:1(9Z)-O(12,13)/18:4(6Z,9Z,12Z,15Z)); PA(18:1(9Z)-O(12,13)/19:0); PA(18:1(9Z)-O(12,13)/19:2(10Z,13Z)); PA(18:1(9Z)-O(12,13)/20:0); PA(18:1(9Z)-O(12,13)/20:1(11Z)); PA(18:1(9Z)-O(12,13)/20:2(11Z,14Z)); PA(18:1(9Z)-O(12,13)/20:3(5Z,8Z,11Z)); PA(18:1(9Z)-O(12,13)/20:3(8Z,11Z,14Z)); PA(18:1(9Z)-O(12,13)/20:4(5Z,8Z,11Z,14Z)); PA(18:1(9Z)-O(12,13)/20:4(8Z,11Z,14Z,17Z)); PA(18:1(9Z)-O(12,13)/20:5(5Z,8Z,11Z,14Z,17Z)); PA(18:1(9Z)-O(12,13)/21:0); PA(18:1(9Z)-O(12,13)/22:0); PA(18:1(9Z)-O(12,13)/22:1(13Z)); PA(18:1(9Z)-O(12,13)/22:2(13Z,16Z)); PA(18:1(9Z)-O(12,13)/22:4(7Z,10Z,13Z,16Z)); PA(18:1(9Z)-O(12,13)/22:5(4Z,7Z,10Z,13Z,16Z)); PA(18:1(9Z)-O(12,13)/22:5(7Z,10Z,13Z,16Z,19Z)); PA(18:1(9Z)-O(12,13)/22:6(4Z,7Z,10Z,13Z,16Z,19Z)); PA(18:1(9Z)-O(12,13)/24:0); PA(18:1(9Z)-O(12,13)/24:1(15Z)); PA(18:1(9Z)-O(12,13)/2:0); PA(18:1(9Z)-O(12,13)/8:0); PA(18:1(9Z)-O(12,13)/a-13:0); PA(18:1(9Z)-O(12,13)/a-15:0); PA(18:1(9Z)-O(12,13)/a-17:0); PA(18:1(9Z)-O(12,13)/a-21:0); PA(18:1(9Z)-O(12,13)/a-25:0); PA(18:1(9Z)-O(12,13)/i-12:0); PA(18:1(9Z)-O(12,13)/i-13:0); PA(18:1(9Z)-O(12,13)/i-14:0); PA(18:1(9Z)-O(12,13)/i-15:0); PA(18:1(9Z)-O(12,13)/i-16:0); PA(18:1(9Z)-O(12,13)/i-17:0); PA(18:1(9Z)-O(12,13)/i-18:0); PA(18:1(9Z)-O(12,13)/i-19:0); PA(18:1(9Z)-O(12,13)/i-20:0); PA(18:1(9Z)-O(12,13)/i-21:0); PA(18:1(9Z)-O(12,13)/i-22:0); PA(18:1(9Z)-O(12,13)/i-24:0); PA(18:1(9Z)-O(12,13)/P-16:0); PA(18:1(9Z)/14:0); PA(18:1(9Z)/14:1(9Z)); PA(18:1(9Z)/15:0); PA(18:1(9Z)/16:0); PA(18:1(9Z)/16:1(9Z)); PA(18:1(9Z)/18:0); PA(18:1(9Z)/18:1(12Z)-2OH(9,10)); PA(18:1(9Z)/18:1(12Z)-O(9S,10R)); PA(18:1(9Z)/18:1(9Z)-O(12,13)); PA(18:1(9Z)/18:2(10E,12Z)+=O(9)); PA(18:1(9Z)/18:2(9Z,11E)+=O(13)); PA(18:1(9Z)/18:2(9Z,12Z)); PA(18:1(9Z)/18:3(10,12,15)-OH(9)); PA(18:1(9Z)/18:3(6Z,9Z,12Z)); PA(18:1(9Z)/18:3(9,11,15)-OH(13)); PA(18:1(9Z)/18:3(9Z,12Z,15Z)); PA(18:1(9Z)/18:4(6Z,9Z,12Z,15Z)); PA(18:1(9Z)/20:0); PA(18:1(9Z)/20:1(11Z)); PA(18:1(9Z)/20:2(11Z,14Z)); PA(18:1(9Z)/20:3(5Z,11Z,14Z)-O(8,9)); PA(18:1(9Z)/20:3(5Z,8Z,11Z)); PA(18:1(9Z)/20:3(5Z,8Z,11Z)-O(14R,15S)); PA(18:1(9Z)/20:3(5Z,8Z,14Z)-O(11S,12R)); PA(18:1(9Z)/20:3(6,8,11)-OH(5)); PA(18:1(9Z)/20:3(8Z,11Z,14Z)); PA(18:1(9Z)/20:3(8Z,11Z,14Z)-2OH(5,6)); PA(18:1(9Z)/20:3(8Z,11Z,14Z)-O(5,6)); PA(18:1(9Z)/20:4(5E,8Z,12Z,14Z)-OH(11R)); PA(18:1(9Z)/20:4(5Z,7E,11Z,14Z)-OH(9)); PA(18:1(9Z)/20:4(5Z,8Z,10E,14Z)-OH(12S)); PA(18:1(9Z)/20:4(5Z,8Z,11Z,13E)+=O(15)); PA(18:1(9Z)/20:4(5Z,8Z,11Z,13E)-OH(15S)); PA(18:1(9Z)/20:4(5Z,8Z,11Z,14Z)); PA(18:1(9Z)/20:4(5Z,8Z,11Z,14Z)-OH(16R)); PA(18:1(9Z)/20:4(5Z,8Z,11Z,14Z)-OH(17)); PA(18:1(9Z)/20:4(5Z,8Z,11Z,14Z)-OH(18R)); PA(18:1(9Z)/20:4(5Z,8Z,11Z,14Z)-OH(19S)); PA(18:1(9Z)/20:4(5Z,8Z,11Z,14Z)-OH(20)); PA(18:1(9Z)/20:4(6E,8Z,11Z,13E)-2OH(5S,15S)); PA(18:1(9Z)/20:4(6E,8Z,11Z,14Z)+=O(5)); PA(18:1(9Z)/20:4(6E,8Z,11Z,14Z)-OH(5S)); PA(18:1(9Z)/20:4(6Z,8E,10E,14Z)-2OH(5S,12R)); PA(18:1(9Z)/20:4(7E,9E,11Z,13E)-3OH(5S,6R,15S)); PA(18:1(9Z)/20:4(8Z,11Z,14Z,17Z)); PA(18:1(9Z)/20:4(8Z,11Z,14Z,17Z)-2OH(5S,6R)); PA(18:1(9Z)/20:5(5Z,8Z,10E,14Z,17Z)-OH(12)); PA(18:1(9Z)/20:5(5Z,8Z,11Z,14Z,16E)-OH(18)); PA(18:1(9Z)/20:5(5Z,8Z,11Z,14Z,16E)-OH(18R)); PA(18:1(9Z)/20:5(5Z,8Z,11Z,14Z,17Z)); PA(18:1(9Z)/20:5(6E,8Z,11Z,14Z,17Z)-OH(5)); PA(18:1(9Z)/20:5(7Z,9Z,11E,13E,17Z)-3OH(5,6,15)); PA(18:1(9Z)/22:0); PA(18:1(9Z)/22:1(13Z)); PA(18:1(9Z)/22:2(13Z,16Z)); PA(18:1(9Z)/22:4(7Z,10Z,13Z,16Z)); PA(18:1(9Z)/22:5(4Z,7Z,10Z,13Z,16Z)); PA(18:1(9Z)/22:5(4Z,7Z,10Z,13Z,19Z)-O(16,17)); PA(18:1(9Z)/22:5(7Z,10Z,13Z,16Z,19Z)); PA(18:1(9Z)/22:6(4Z,7Z,10Z,12E,16Z,19Z)-OH(14)); PA(18:1(9Z)/22:6(4Z,7Z,10Z,13E,15E,19Z)-OH(17)); PA(18:1(9Z)/22:6(4Z,7Z,10Z,13Z,16Z,19Z)); PA(18:1(9Z)/22:6(4Z,7Z,11E,13Z,15E,19Z)-2OH(10S,17)); PA(18:1(9Z)/22:6(4Z,8Z,10Z,13Z,16Z,19Z)-OH(7)); PA(18:1(9Z)/22:6(5Z,7Z,10Z,13Z,16Z,19Z)-OH(4)); PA(18:1(9Z)/22:6(5Z,8E,10Z,13Z,15E,19Z)-2OH(7S, 17S)); PA(18:1(9Z)/24:0); PA(18:1(9Z)/24:1(15Z)); PA(18:1(9Z)/5-iso PGF2VI); PA(18:1(9Z)/6 keto-PGF1alpha); PA(18:1(9Z)/LTE4); PA(18:1(9Z)/PGD1); PA(18:1(9Z)/PGD2); PA(18:1(9Z)/PGE1); PA(18:1(9Z)/PGE2); PA(18:1(9Z)/PGF1alpha); PA(18:1(9Z)/PGF2alpha); PA(18:1(9Z)/PGJ2); PA(18:1(9Z)/TXB2); PA(18:2(10E,12Z)+=O(9)/10:0); PA(18:2(10E,12Z)+=O(9)/12:0); PA(18:2(10E,12Z)+=O(9)/13:0); PA(18:2(10E,12Z)+=O(9)/14:0); PA(18:2(10E,12Z)+=O(9)/14:1(9Z)); PA(18:2(10E,12Z)+=O(9)/15:0); PA(18:2(10E,12Z)+=O(9)/16:0); PA(18:2(10E,12Z)+=O(9)/16:1(9Z)); PA(18:2(10E,12Z)+=O(9)/17:0); PA(18:2(10E,12Z)+=O(9)/18:0); PA(18:2(10E,12Z)+=O(9)/18:1(11Z)); PA(18:2(10E,12Z)+=O(9)/18:1(9Z)); PA(18:2(10E,12Z)+=O(9)/18:2(9Z,11Z)); PA(18:2(10E,12Z)+=O(9)/18:2(9Z,12Z)); PA(18:2(10E,12Z)+=O(9)/18:3(6Z,9Z,12Z)); PA(18:2(10E,12Z)+=O(9)/18:3(9Z,12Z,15Z)); PA(18:2(10E,12Z)+=O(9)/18:4(6Z,9Z,12Z,15Z)); PA(18:2(10E,12Z)+=O(9)/19:0); PA(18:2(10E,12Z)+=O(9)/19:2(10Z,13Z)); PA(18:2(10E,12Z)+=O(9)/20:0); PA(18:2(10E,12Z)+=O(9)/20:1(11Z)); PA(18:2(10E,12Z)+=O(9)/20:2(11Z,14Z)); PA(18:2(10E,12Z)+=O(9)/20:3(5Z,8Z,11Z)); PA(18:2(10E,12Z)+=O(9)/20:3(8Z,11Z,14Z)); PA(18:2(10E,12Z)+=O(9)/20:4(5Z,8Z,11Z,14Z)); PA(18:2(10E,12Z)+=O(9)/20:4(8Z,11Z,14Z,17Z)); PA(18:2(10E,12Z)+=O(9)/20:5(5Z,8Z,11Z,14Z,17Z)); PA(18:2(10E,12Z)+=O(9)/21:0); PA(18:2(10E,12Z)+=O(9)/22:0); PA(18:2(10E,12Z)+=O(9)/22:1(13Z)); PA(18:2(10E,12Z)+=O(9)/22:2(13Z,16Z)); PA(18:2(10E,12Z)+=O(9)/22:4(7Z,10Z,13Z,16Z)); PA(18:2(10E,12Z)+=O(9)/22:5(4Z,7Z,10Z,13Z,16Z)); PA(18:2(10E,12Z)+=O(9)/22:5(7Z,10Z,13Z,16Z,19Z)); PA(18:2(10E,12Z)+=O(9)/22:6(4Z,7Z,10Z,13Z,16Z,19Z)); PA(18:2(10E,12Z)+=O(9)/24:0); PA(18:2(10E,12Z)+=O(9)/24:1(15Z)); PA(18:2(10E,12Z)+=O(9)/2:0); PA(18:2(10E,12Z)+=O(9)/8:0); PA(18:2(10E,12Z)+=O(9)/a-13:0); PA(18:2(10E,12Z)+=O(9)/a-15:0); PA(18:2(10E,12Z)+=O(9)/a-17:0); PA(18:2(10E,12Z)+=O(9)/a-21:0); PA(18:2(10E,12Z)+=O(9)/a-25:0); PA(18:2(10E,12Z)+=O(9)/i-12:0); PA(18:2(10E,12Z)+=O(9)/i-13:0); PA(18:2(10E,12Z)+=O(9)/i-14:0); PA(18:2(10E,12Z)+=O(9)/i-15:0); PA(18:2(10E,12Z)+=O(9)/i-16:0); PA(18:2(10E,12Z)+=O(9)/i-17:0); PA(18:2(10E,12Z)+=O(9)/i-18:0); PA(18:2(10E,12Z)+=O(9)/i-19:0); PA(18:2(10E,12Z)+=O(9)/i-20:0); PA(18:2(10E,12Z)+=O(9)/i-21:0); PA(18:2(10E,12Z)+=O(9)/i-22:0); PA(18:2(10E,12Z)+=O(9)/i-24:0); PA(18:2(10E,12Z)+=O(9)/P-16:0); PA(18:2(9Z,11E)+=O(13)/10:0); PA(18:2(9Z,11E)+=O(13)/12:0); PA(18:2(9Z,11E)+=O(13)/13:0); PA(18:2(9Z,11E)+=O(13)/14:0); PA(18:2(9Z,11E)+=O(13)/14:1(9Z)); PA(18:2(9Z,11E)+=O(13)/15:0); PA(18:2(9Z,11E)+=O(13)/16:0); PA(18:2(9Z,11E)+=O(13)/16:1(9Z)); PA(18:2(9Z,11E)+=O(13)/17:0); PA(18:2(9Z,11E)+=O(13)/18:0); PA(18:2(9Z,11E)+=O(13)/18:1(11Z)); PA(18:2(9Z,11E)+=O(13)/18:1(9Z)); PA(18:2(9Z,11E)+=O(13)/18:2(9Z,11Z)); PA(18:2(9Z,11E)+=O(13)/18:2(9Z,12Z)); PA(18:2(9Z,11E)+=O(13)/18:3(6Z,9Z,12Z)); PA(18:2(9Z,11E)+=O(13)/18:3(9Z,12Z,15Z)); PA(18:2(9Z,11E)+=O(13)/18:4(6Z,9Z,12Z,15Z)); PA(18:2(9Z,11E)+=O(13)/19:0); PA(18:2(9Z,11E)+=O(13)/19:2(10Z,13Z)); PA(18:2(9Z,11E)+=O(13)/20:0); PA(18:2(9Z,11E)+=O(13)/20:1(11Z)); PA(18:2(9Z,11E)+=O(13)/20:2(11Z,14Z)); PA(18:2(9Z,11E)+=O(13)/20:3(5Z,8Z,11Z)); PA(18:2(9Z,11E)+=O(13)/20:3(8Z,11Z,14Z)); PA(18:2(9Z,11E)+=O(13)/20:4(5Z,8Z,11Z,14Z)); PA(18:2(9Z,11E)+=O(13)/20:4(8Z,11Z,14Z,17Z)); PA(18:2(9Z,11E)+=O(13)/20:5(5Z,8Z,11Z,14Z,17Z)); PA(18:2(9Z,11E)+=O(13)/21:0); PA(18:2(9Z,11E)+=O(13)/22:0); PA(18:2(9Z,11E)+=O(13)/22:1(13Z)); PA(18:2(9Z,11E)+=O(13)/22:2(13Z,16Z)); PA(18:2(9Z,11E)+=O(13)/22:4(7Z,10Z,13Z,16Z)); PA(18:2(9Z,11E)+=O(13)/22:5(4Z,7Z,10Z,13Z,16Z)); PA(18:2(9Z,11E)+=O(13)/22:5(7Z,10Z,13Z,16Z,19Z)); PA(18:2(9Z,11E)+=O(13)/22:6(4Z,7Z,10Z,13Z,16Z,19Z)); PA(18:2(9Z,11E)+=O(13)/24:0); PA(18:2(9Z,11E)+=O(13)/24:1(15Z)); PA(18:2(9Z,11E)+=O(13)/2:0); PA(18:2(9Z,11E)+=O(13)/8:0); PA(18:2(9Z,11E)+=O(13)/a-13:0); PA(18:2(9Z,11E)+=O(13)/a-15:0); PA(18:2(9Z,11E)+=O(13)/a-17:0); PA(18:2(9Z,11E)+=O(13)/a-21:0); PA(18:2(9Z,11E)+=O(13)/a-25:0); PA(18:2(9Z,11E)+=O(13)/i-12:0); PA(18:2(9Z,11E)+=O(13)/i-13:0); PA(18:2(9Z,11E)+=O(13)/i-14:0); PA(18:2(9Z,11E)+=O(13)/i-15:0); PA(18:2(9Z,11E)+=O(13)/i-16:0); PA(18:2(9Z,11E)+=O(13)/i-17:0); PA(18:2(9Z,11E)+=O(13)/i-18:0); PA(18:2(9Z,11E)+=O(13)/i-19:0); PA(18:2(9Z,11E)+=O(13)/i-20:0); PA(18:2(9Z,11E)+=O(13)/i-21:0); PA(18:2(9Z,11E)+=O(13)/i-22:0); PA(18:2(9Z,11E)+=O(13)/i-24:0); PA(18:2(9Z,11E)+=O(13)/P-16:0); PA(18:2(9Z,11Z)/18:1(12Z)-2OH(9,10)); PA(18:2(9Z,11Z)/18:1(12Z)-O(9S,10R)); PA(18:2(9Z,11Z)/18:1(9Z)-O(12,13)); PA(18:2(9Z,11Z)/18:2(10E,12Z)+=O(9)); PA(18:2(9Z,11Z)/18:2(9Z,11E)+=O(13)); PA(18:2(9Z,11Z)/18:3(10,12,15)-OH(9)); PA(18:2(9Z,11Z)/18:3(9,11,15)-OH(13)); PA(18:2(9Z,11Z)/20:3(5Z,11Z,14Z)-O(8,9)); PA(18:2(9Z,11Z)/20:3(5Z,8Z,11Z)-O(14R,15S)); PA(18:2(9Z,11Z)/20:3(5Z,8Z,14Z)-O(11S,12R)); PA(18:2(9Z,11Z)/20:3(6,8,11)-OH(5)); PA(18:2(9Z,11Z)/20:3(8Z,11Z,14Z)-2OH(5,6)); PA(18:2(9Z,11Z)/20:3(8Z,11Z,14Z)-O(5,6)); PA(18:2(9Z,11Z)/20:4(5E,8Z,12Z,14Z)-OH(11R)); PA(18:2(9Z,11Z)/20:4(5Z,7E,11Z,14Z)-OH(9)); PA(18:2(9Z,11Z)/20:4(5Z,8Z,10E,14Z)-OH(12S)); PA(18:2(9Z,11Z)/20:4(5Z,8Z,11Z,13E)+=O(15)); PA(18:2(9Z,11Z)/20:4(5Z,8Z,11Z,13E)-OH(15S)); PA(18:2(9Z,11Z)/20:4(5Z,8Z,11Z,14Z)-OH(16R)); PA(18:2(9Z,11Z)/20:4(5Z,8Z,11Z,14Z)-OH(17)); PA(18:2(9Z,11Z)/20:4(5Z,8Z,11Z,14Z)-OH(18R)); PA(18:2(9Z,11Z)/20:4(5Z,8Z,11Z,14Z)-OH(19S)); PA(18:2(9Z,11Z)/20:4(5Z,8Z,11Z,14Z)-OH(20)); PA(18:2(9Z,11Z)/20:4(6E,8Z,11Z,13E)-2OH(5S,15S)); PA(18:2(9Z,11Z)/20:4(6E,8Z,11Z,14Z)+=O(5)); PA(18:2(9Z,11Z)/20:4(6E,8Z,11Z,14Z)-OH(5S)); PA(18:2(9Z,11Z)/20:4(6Z,8E,10E,14Z)-2OH(5S,12R)); PA(18:2(9Z,11Z)/20:4(7E,9E,11Z,13E)-3OH(5S,6R,15S)); PA(18:2(9Z,11Z)/20:4(8Z,11Z,14Z,17Z)-2OH(5S,6R)); PA(18:2(9Z,11Z)/20:5(5Z,8Z,10E,14Z,17Z)-OH(12)); PA(18:2(9Z,11Z)/20:5(5Z,8Z,11Z,14Z,16E)-OH(18)); PA(18:2(9Z,11Z)/20:5(5Z,8Z,11Z,14Z,16E)-OH(18R)); PA(18:2(9Z,11Z)/20:5(6E,8Z,11Z,14Z,17Z)-OH(5)); PA(18:2(9Z,11Z)/20:5(7Z,9Z,11E,13E,17Z)-3OH(5,6,15)); PA(18:2(9Z,11Z)/22:5(4Z,7Z,10Z,13Z,19Z)-O(16,17)); PA(18:2(9Z,11Z)/22:6(4Z,7Z,10Z,12E,16Z,19Z)-OH(14)); PA(18:2(9Z,11Z)/22:6(4Z,7Z,10Z,13E,15E,19Z)-OH(17)); PA(18:2(9Z,11Z)/22:6(4Z,7Z,11E,13Z,15E,19Z)-2OH(10S,17)); PA(18:2(9Z,11Z)/22:6(4Z,8Z,10Z,13Z,16Z,19Z)-OH(7)); PA(18:2(9Z,11Z)/22:6(5Z,7Z,10Z,13Z,16Z,19Z)-OH(4)); PA(18:2(9Z,11Z)/22:6(5Z,8E,10Z,13Z,15E,19Z)-2OH(7S, 17S)); PA(18:2(9Z,11Z)/5-iso PGF2VI); PA(18:2(9Z,11Z)/6 keto-PGF1alpha); PA(18:2(9Z,11Z)/LTE4); PA(18:2(9Z,11Z)/PGD1); PA(18:2(9Z,11Z)/PGD2); PA(18:2(9Z,11Z)/PGE1); PA(18:2(9Z,11Z)/PGE2); PA(18:2(9Z,11Z)/PGF1alpha); PA(18:2(9Z,11Z)/PGF2alpha); PA(18:2(9Z,11Z)/PGJ2); PA(18:2(9Z,11Z)/TXB2); PA(18:2(9Z,12Z)/14:0); PA(18:2(9Z,12Z)/14:1(9Z)); PA(18:2(9Z,12Z)/15:0); PA(18:2(9Z,12Z)/16:0); PA(18:2(9Z,12Z)/16:1(9Z)); PA(18:2(9Z,12Z)/18:0); PA(18:2(9Z,12Z)/18:1(11Z)); PA(18:2(9Z,12Z)/18:1(12Z)-2OH(9,10)); PA(18:2(9Z,12Z)/18:1(12Z)-O(9S,10R)); PA(18:2(9Z,12Z)/18:1(9Z)); PA(18:2(9Z,12Z)/18:1(9Z)-O(12,13)); PA(18:2(9Z,12Z)/18:2(10E,12Z)+=O(9)); PA(18:2(9Z,12Z)/18:2(9Z,11E)+=O(13)); PA(18:2(9Z,12Z)/18:2(9Z,12Z)); PA(18:2(9Z,12Z)/18:3(10,12,15)-OH(9)); PA(18:2(9Z,12Z)/18:3(6Z,9Z,12Z)); PA(18:2(9Z,12Z)/18:3(9,11,15)-OH(13)); PA(18:2(9Z,12Z)/18:3(9Z,12Z,15Z)); PA(18:2(9Z,12Z)/18:4(6Z,9Z,12Z,15Z)); PA(18:2(9Z,12Z)/20:0); PA(18:2(9Z,12Z)/20:1(11Z)); PA(18:2(9Z,12Z)/20:2(11Z,14Z)); PA(18:2(9Z,12Z)/20:3(5Z,11Z,14Z)-O(8,9)); PA(18:2(9Z,12Z)/20:3(5Z,8Z,11Z)); PA(18:2(9Z,12Z)/20:3(5Z,8Z,11Z)-O(14R,15S)); PA(18:2(9Z,12Z)/20:3(5Z,8Z,14Z)-O(11S,12R)); PA(18:2(9Z,12Z)/20:3(6,8,11)-OH(5)); PA(18:2(9Z,12Z)/20:3(8Z,11Z,14Z)); PA(18:2(9Z,12Z)/20:3(8Z,11Z,14Z)-2OH(5,6)); PA(18:2(9Z,12Z)/20:3(8Z,11Z,14Z)-O(5,6)); PA(18:2(9Z,12Z)/20:4(5E,8Z,12Z,14Z)-OH(11R)); PA(18:2(9Z,12Z)/20:4(5Z,7E,11Z,14Z)-OH(9)); PA(18:2(9Z,12Z)/20:4(5Z,8Z,10E,14Z)-OH(12S)); PA(18:2(9Z,12Z)/20:4(5Z,8Z,11Z,13E)+=O(15)); PA(18:2(9Z,12Z)/20:4(5Z,8Z,11Z,13E)-OH(15S)); PA(18:2(9Z,12Z)/20:4(5Z,8Z,11Z,14Z)); PA(18:2(9Z,12Z)/20:4(5Z,8Z,11Z,14Z)-OH(16R)); PA(18:2(9Z,12Z)/20:4(5Z,8Z,11Z,14Z)-OH(17)); PA(18:2(9Z,12Z)/20:4(5Z,8Z,11Z,14Z)-OH(18R)); PA(18:2(9Z,12Z)/20:4(5Z,8Z,11Z,14Z)-OH(19S)); PA(18:2(9Z,12Z)/20:4(5Z,8Z,11Z,14Z)-OH(20)); PA(18:2(9Z,12Z)/20:4(6E,8Z,11Z,13E)-2OH(5S,15S)); PA(18:2(9Z,12Z)/20:4(6E,8Z,11Z,14Z)+=O(5)); PA(18:2(9Z,12Z)/20:4(6E,8Z,11Z,14Z)-OH(5S)); PA(18:2(9Z,12Z)/20:4(6Z,8E,10E,14Z)-2OH(5S,12R)); PA(18:2(9Z,12Z)/20:4(7E,9E,11Z,13E)-3OH(5S,6R,15S)); PA(18:2(9Z,12Z)/20:4(8Z,11Z,14Z,17Z)); PA(18:2(9Z,12Z)/20:4(8Z,11Z,14Z,17Z)-2OH(5S,6R)); PA(18:2(9Z,12Z)/20:5(5Z,8Z,10E,14Z,17Z)-OH(12)); PA(18:2(9Z,12Z)/20:5(5Z,8Z,11Z,14Z,16E)-OH(18)); PA(18:2(9Z,12Z)/20:5(5Z,8Z,11Z,14Z,16E)-OH(18R)); PA(18:2(9Z,12Z)/20:5(5Z,8Z,11Z,14Z,17Z)); PA(18:2(9Z,12Z)/20:5(6E,8Z,11Z,14Z,17Z)-OH(5)); PA(18:2(9Z,12Z)/20:5(7Z,9Z,11E,13E,17Z)-3OH(5,6,15)); PA(18:2(9Z,12Z)/22:0); PA(18:2(9Z,12Z)/22:1(13Z)); PA(18:2(9Z,12Z)/22:2(13Z,16Z)); PA(18:2(9Z,12Z)/22:4(7Z,10Z,13Z,16Z)); PA(18:2(9Z,12Z)/22:5(4Z,7Z,10Z,13Z,16Z)); PA(18:2(9Z,12Z)/22:5(4Z,7Z,10Z,13Z,19Z)-O(16,17)); PA(18:2(9Z,12Z)/22:5(7Z,10Z,13Z,16Z,19Z)); PA(18:2(9Z,12Z)/22:6(4Z,7Z,10Z,12E,16Z,19Z)-OH(14)); PA(18:2(9Z,12Z)/22:6(4Z,7Z,10Z,13E,15E,19Z)-OH(17)); PA(18:2(9Z,12Z)/22:6(4Z,7Z,10Z,13Z,16Z,19Z)); PA(18:2(9Z,12Z)/22:6(4Z,7Z,11E,13Z,15E,19Z)-2OH(10S,17)); PA(18:2(9Z,12Z)/22:6(4Z,8Z,10Z,13Z,16Z,19Z)-OH(7)); PA(18:2(9Z,12Z)/22:6(5Z,7Z,10Z,13Z,16Z,19Z)-OH(4)); PA(18:2(9Z,12Z)/22:6(5Z,8E,10Z,13Z,15E,19Z)-2OH(7S, 17S)); PA(18:2(9Z,12Z)/24:0); PA(18:2(9Z,12Z)/24:1(15Z)); PA(18:2(9Z,12Z)/5-iso PGF2VI); PA(18:2(9Z,12Z)/6 keto-PGF1alpha); PA(18:2(9Z,12Z)/LTE4); PA(18:2(9Z,12Z)/PGD1); PA(18:2(9Z,12Z)/PGD2); PA(18:2(9Z,12Z)/PGE1); PA(18:2(9Z,12Z)/PGE2); PA(18:2(9Z,12Z)/PGF1alpha); PA(18:2(9Z,12Z)/PGF2alpha); PA(18:2(9Z,12Z)/PGJ2); PA(18:2(9Z,12Z)/TXB2); PA(18:3(10,12,15)-OH(9)/10:0); PA(18:3(10,12,15)-OH(9)/12:0); PA(18:3(10,12,15)-OH(9)/13:0); PA(18:3(10,12,15)-OH(9)/14:0); PA(18:3(10,12,15)-OH(9)/14:1(9Z)); PA(18:3(10,12,15)-OH(9)/15:0); PA(18:3(10,12,15)-OH(9)/16:0); PA(18:3(10,12,15)-OH(9)/16:1(9Z)); PA(18:3(10,12,15)-OH(9)/17:0); PA(18:3(10,12,15)-OH(9)/18:0); PA(18:3(10,12,15)-OH(9)/18:1(11Z)); PA(18:3(10,12,15)-OH(9)/18:1(9Z)); PA(18:3(10,12,15)-OH(9)/18:2(9Z,11Z)); PA(18:3(10,12,15)-OH(9)/18:2(9Z,12Z)); PA(18:3(10,12,15)-OH(9)/18:3(6Z,9Z,12Z)); PA(18:3(10,12,15)-OH(9)/18:3(9Z,12Z,15Z)); PA(18:3(10,12,15)-OH(9)/18:4(6Z,9Z,12Z,15Z)); PA(18:3(10,12,15)-OH(9)/19:0); PA(18:3(10,12,15)-OH(9)/19:2(10Z,13Z)); PA(18:3(10,12,15)-OH(9)/20:0); PA(18:3(10,12,15)-OH(9)/20:1(11Z)); PA(18:3(10,12,15)-OH(9)/20:2(11Z,14Z)); PA(18:3(10,12,15)-OH(9)/20:3(5Z,8Z,11Z)); PA(18:3(10,12,15)-OH(9)/20:3(8Z,11Z,14Z)); PA(18:3(10,12,15)-OH(9)/20:4(5Z,8Z,11Z,14Z)); PA(18:3(10,12,15)-OH(9)/20:4(8Z,11Z,14Z,17Z)); PA(18:3(10,12,15)-OH(9)/20:5(5Z,8Z,11Z,14Z,17Z)); PA(18:3(10,12,15)-OH(9)/21:0); PA(18:3(10,12,15)-OH(9)/22:0); PA(18:3(10,12,15)-OH(9)/22:1(13Z)); PA(18:3(10,12,15)-OH(9)/22:2(13Z,16Z)); PA(18:3(10,12,15)-OH(9)/22:4(7Z,10Z,13Z,16Z)); PA(18:3(10,12,15)-OH(9)/22:5(4Z,7Z,10Z,13Z,16Z)); PA(18:3(10,12,15)-OH(9)/22:5(7Z,10Z,13Z,16Z,19Z)); PA(18:3(10,12,15)-OH(9)/22:6(4Z,7Z,10Z,13Z,16Z,19Z)); PA(18:3(10,12,15)-OH(9)/24:0); PA(18:3(10,12,15)-OH(9)/24:1(15Z)); PA(18:3(10,12,15)-OH(9)/2:0); PA(18:3(10,12,15)-OH(9)/8:0); PA(18:3(10,12,15)-OH(9)/a-13:0); PA(18:3(10,12,15)-OH(9)/a-15:0); PA(18:3(10,12,15)-OH(9)/a-17:0); PA(18:3(10,12,15)-OH(9)/a-21:0); PA(18:3(10,12,15)-OH(9)/a-25:0); PA(18:3(10,12,15)-OH(9)/i-12:0); PA(18:3(10,12,15)-OH(9)/i-13:0); PA(18:3(10,12,15)-OH(9)/i-14:0); PA(18:3(10,12,15)-OH(9)/i-15:0); PA(18:3(10,12,15)-OH(9)/i-16:0); PA(18:3(10,12,15)-OH(9)/i-17:0); PA(18:3(10,12,15)-OH(9)/i-18:0); PA(18:3(10,12,15)-OH(9)/i-19:0); PA(18:3(10,12,15)-OH(9)/i-20:0); PA(18:3(10,12,15)-OH(9)/i-21:0); PA(18:3(10,12,15)-OH(9)/i-22:0); PA(18:3(10,12,15)-OH(9)/i-24:0); PA(18:3(10,12,15)-OH(9)/P-16:0); PA(18:3(6Z,9Z,12Z)/14:0); PA(18:3(6Z,9Z,12Z)/14:1(9Z)); PA(18:3(6Z,9Z,12Z)/15:0); PA(18:3(6Z,9Z,12Z)/16:0); PA(18:3(6Z,9Z,12Z)/16:1(9Z)); PA(18:3(6Z,9Z,12Z)/18:0); PA(18:3(6Z,9Z,12Z)/18:1(11Z)); PA(18:3(6Z,9Z,12Z)/18:1(12Z)-2OH(9,10)); PA(18:3(6Z,9Z,12Z)/18:1(12Z)-O(9S,10R)); PA(18:3(6Z,9Z,12Z)/18:1(9Z)); PA(18:3(6Z,9Z,12Z)/18:1(9Z)-O(12,13)); PA(18:3(6Z,9Z,12Z)/18:2(10E,12Z)+=O(9)); PA(18:3(6Z,9Z,12Z)/18:2(9Z,11E)+=O(13)); PA(18:3(6Z,9Z,12Z)/18:2(9Z,12Z)); PA(18:3(6Z,9Z,12Z)/18:3(10,12,15)-OH(9)); PA(18:3(6Z,9Z,12Z)/18:3(6Z,9Z,12Z)); PA(18:3(6Z,9Z,12Z)/18:3(9Z,12Z,15Z)); PA(18:3(6Z,9Z,12Z)/18:4(6Z,9Z,12Z,15Z)); PA(18:3(6Z,9Z,12Z)/20:0); PA(18:3(6Z,9Z,12Z)/20:1(11Z)); PA(18:3(6Z,9Z,12Z)/20:2(11Z,14Z)); PA(18:3(6Z,9Z,12Z)/20:3(5Z,11Z,14Z)-O(8,9)); PA(18:3(6Z,9Z,12Z)/20:3(5Z,8Z,11Z)); PA(18:3(6Z,9Z,12Z)/20:3(5Z,8Z,11Z)-O(14R,15S)); PA(18:3(6Z,9Z,12Z)/20:3(5Z,8Z,14Z)-O(11S,12R)); PA(18:3(6Z,9Z,12Z)/20:3(6,8,11)-OH(5)); PA(18:3(6Z,9Z,12Z)/20:3(8Z,11Z,14Z)); PA(18:3(6Z,9Z,12Z)/20:3(8Z,11Z,14Z)-2OH(5,6)); PA(18:3(6Z,9Z,12Z)/20:3(8Z,11Z,14Z)-O(5,6)); PA(18:3(6Z,9Z,12Z)/20:4(5E,8Z,12Z,14Z)-OH(11R)); PA(18:3(6Z,9Z,12Z)/20:4(5Z,7E,11Z,14Z)-OH(9)); PA(18:3(6Z,9Z,12Z)/20:4(5Z,8Z,10E,14Z)-OH(12S)); PA(18:3(6Z,9Z,12Z)/20:4(5Z,8Z,11Z,13E)+=O(15)); PA(18:3(6Z,9Z,12Z)/20:4(5Z,8Z,11Z,13E)-OH(15S)); PA(18:3(6Z,9Z,12Z)/20:4(5Z,8Z,11Z,14Z)); PA(18:3(6Z,9Z,12Z)/20:4(5Z,8Z,11Z,14Z)-OH(16R)); PA(18:3(6Z,9Z,12Z)/20:4(5Z,8Z,11Z,14Z)-OH(17)); PA(18:3(6Z,9Z,12Z)/20:4(5Z,8Z,11Z,14Z)-OH(18R)); PA(18:3(6Z,9Z,12Z)/20:4(5Z,8Z,11Z,14Z)-OH(19S)); PA(18:3(6Z,9Z,12Z)/20:4(5Z,8Z,11Z,14Z)-OH(20)); PA(18:3(6Z,9Z,12Z)/20:4(6E,8Z,11Z,13E)-2OH(5S,15S)); PA(18:3(6Z,9Z,12Z)/20:4(6E,8Z,11Z,14Z)+=O(5)); PA(18:3(6Z,9Z,12Z)/20:4(6E,8Z,11Z,14Z)-OH(5S)); PA(18:3(6Z,9Z,12Z)/20:4(6Z,8E,10E,14Z)-2OH(5S,12R)); PA(18:3(6Z,9Z,12Z)/20:4(7E,9E,11Z,13E)-3OH(5S,6R,15S)); PA(18:3(6Z,9Z,12Z)/20:4(8Z,11Z,14Z,17Z)); PA(18:3(6Z,9Z,12Z)/20:4(8Z,11Z,14Z,17Z)-2OH(5S,6R)); PA(18:3(6Z,9Z,12Z)/20:5(5Z,8Z,10E,14Z,17Z)-OH(12)); PA(18:3(6Z,9Z,12Z)/20:5(5Z,8Z,11Z,14Z,16E)-OH(18)); PA(18:3(6Z,9Z,12Z)/20:5(5Z,8Z,11Z,14Z,16E)-OH(18R)); PA(18:3(6Z,9Z,12Z)/20:5(5Z,8Z,11Z,14Z,17Z)); PA(18:3(6Z,9Z,12Z)/20:5(6E,8Z,11Z,14Z,17Z)-OH(5)); PA(18:3(6Z,9Z,12Z)/20:5(7Z,9Z,11E,13E,17Z)-3OH(5,6,15)); PA(18:3(6Z,9Z,12Z)/22:0); PA(18:3(6Z,9Z,12Z)/22:1(13Z)); PA(18:3(6Z,9Z,12Z)/22:2(13Z,16Z)); PA(18:3(6Z,9Z,12Z)/22:4(7Z,10Z,13Z,16Z)); PA(18:3(6Z,9Z,12Z)/22:5(4Z,7Z,10Z,13Z,16Z)); PA(18:3(6Z,9Z,12Z)/22:5(4Z,7Z,10Z,13Z,19Z)-O(16,17)); PA(18:3(6Z,9Z,12Z)/22:5(7Z,10Z,13Z,16Z,19Z)); PA(18:3(6Z,9Z,12Z)/22:6(4Z,7Z,10Z,12E,16Z,19Z)-OH(14)); PA(18:3(6Z,9Z,12Z)/22:6(4Z,7Z,10Z,13E,15E,19Z)-OH(17)); PA(18:3(6Z,9Z,12Z)/22:6(4Z,7Z,10Z,13Z,16Z,19Z)); PA(18:3(6Z,9Z,12Z)/22:6(4Z,7Z,11E,13Z,15E,19Z)-2OH(10S,17)); PA(18:3(6Z,9Z,12Z)/22:6(4Z,8Z,10Z,13Z,16Z,19Z)-OH(7)); PA(18:3(6Z,9Z,12Z)/22:6(5Z,7Z,10Z,13Z,16Z,19Z)-OH(4)); PA(18:3(6Z,9Z,12Z)/22:6(5Z,8E,10Z,13Z,15E,19Z)-2OH(7S, 17S)); PA(18:3(6Z,9Z,12Z)/24:0); PA(18:3(6Z,9Z,12Z)/24:1(15Z)); PA(18:3(6Z,9Z,12Z)/5-iso PGF2VI); PA(18:3(6Z,9Z,12Z)/6 keto-PGF1alpha); PA(18:3(6Z,9Z,12Z)/LTE4); PA(18:3(6Z,9Z,12Z)/PGD1); PA(18:3(6Z,9Z,12Z)/PGD2); PA(18:3(6Z,9Z,12Z)/PGE1); PA(18:3(6Z,9Z,12Z)/PGE2); PA(18:3(6Z,9Z,12Z)/PGF1alpha); PA(18:3(6Z,9Z,12Z)/PGF2alpha); PA(18:3(6Z,9Z,12Z)/PGJ2); PA(18:3(6Z,9Z,12Z)/TXB2); PA(18:3(9,11,15)-OH(13)/10:0); PA(18:3(9,11,15)-OH(13)/12:0); PA(18:3(9,11,15)-OH(13)/13:0); PA(18:3(9,11,15)-OH(13)/14:0); PA(18:3(9,11,15)-OH(13)/14:1(9Z)); PA(18:3(9,11,15)-OH(13)/15:0); PA(18:3(9,11,15)-OH(13)/16:0); PA(18:3(9,11,15)-OH(13)/16:1(9Z)); PA(18:3(9,11,15)-OH(13)/17:0); PA(18:3(9,11,15)-OH(13)/18:0); PA(18:3(9,11,15)-OH(13)/18:1(11Z)); PA(18:3(9,11,15)-OH(13)/18:1(9Z)); PA(18:3(9,11,15)-OH(13)/18:2(9Z,11Z)); PA(18:3(9,11,15)-OH(13)/18:2(9Z,12Z)); PA(18:3(9,11,15)-OH(13)/18:3(6Z,9Z,12Z)); PA(18:3(9,11,15)-OH(13)/18:3(9Z,12Z,15Z)); PA(18:3(9,11,15)-OH(13)/18:4(6Z,9Z,12Z,15Z)); PA(18:3(9,11,15)-OH(13)/19:0); PA(18:3(9,11,15)-OH(13)/19:2(10Z,13Z)); PA(18:3(9,11,15)-OH(13)/20:0); PA(18:3(9,11,15)-OH(13)/20:1(11Z)); PA(18:3(9,11,15)-OH(13)/20:2(11Z,14Z)); PA(18:3(9,11,15)-OH(13)/20:3(5Z,8Z,11Z)); PA(18:3(9,11,15)-OH(13)/20:3(8Z,11Z,14Z)); PA(18:3(9,11,15)-OH(13)/20:4(5Z,8Z,11Z,14Z)); PA(18:3(9,11,15)-OH(13)/20:4(8Z,11Z,14Z,17Z)); PA(18:3(9,11,15)-OH(13)/20:5(5Z,8Z,11Z,14Z,17Z)); PA(18:3(9,11,15)-OH(13)/21:0); PA(18:3(9,11,15)-OH(13)/22:0); PA(18:3(9,11,15)-OH(13)/22:1(13Z)); PA(18:3(9,11,15)-OH(13)/22:2(13Z,16Z)); PA(18:3(9,11,15)-OH(13)/22:4(7Z,10Z,13Z,16Z)); PA(18:3(9,11,15)-OH(13)/22:5(4Z,7Z,10Z,13Z,16Z)); PA(18:3(9,11,15)-OH(13)/22:5(7Z,10Z,13Z,16Z,19Z)); PA(18:3(9,11,15)-OH(13)/22:6(4Z,7Z,10Z,13Z,16Z,19Z)); PA(18:3(9,11,15)-OH(13)/24:0); PA(18:3(9,11,15)-OH(13)/24:1(15Z)); PA(18:3(9,11,15)-OH(13)/2:0); PA(18:3(9,11,15)-OH(13)/8:0); PA(18:3(9,11,15)-OH(13)/a-13:0); PA(18:3(9,11,15)-OH(13)/a-15:0); PA(18:3(9,11,15)-OH(13)/a-17:0); PA(18:3(9,11,15)-OH(13)/a-21:0); PA(18:3(9,11,15)-OH(13)/a-25:0); PA(18:3(9,11,15)-OH(13)/i-12:0); PA(18:3(9,11,15)-OH(13)/i-13:0); PA(18:3(9,11,15)-OH(13)/i-14:0); PA(18:3(9,11,15)-OH(13)/i-15:0); PA(18:3(9,11,15)-OH(13)/i-16:0); PA(18:3(9,11,15)-OH(13)/i-17:0); PA(18:3(9,11,15)-OH(13)/i-18:0); PA(18:3(9,11,15)-OH(13)/i-19:0); PA(18:3(9,11,15)-OH(13)/i-20:0); PA(18:3(9,11,15)-OH(13)/i-21:0); PA(18:3(9,11,15)-OH(13)/i-22:0); PA(18:3(9,11,15)-OH(13)/i-24:0); PA(18:3(9,11,15)-OH(13)/P-16:0); PA(18:3(9Z,12Z,15Z)/14:0); PA(18:3(9Z,12Z,15Z)/14:1(9Z)); PA(18:3(9Z,12Z,15Z)/15:0); PA(18:3(9Z,12Z,15Z)/16:0); PA(18:3(9Z,12Z,15Z)/16:1(9Z)); PA(18:3(9Z,12Z,15Z)/18:0); PA(18:3(9Z,12Z,15Z)/18:1(11Z)); PA(18:3(9Z,12Z,15Z)/18:1(12Z)-2OH(9,10)); PA(18:3(9Z,12Z,15Z)/18:1(12Z)-O(9S,10R)); PA(18:3(9Z,12Z,15Z)/18:1(9Z)); PA(18:3(9Z,12Z,15Z)/18:1(9Z)-O(12,13)); PA(18:3(9Z,12Z,15Z)/18:2(10E,12Z)+=O(9)); PA(18:3(9Z,12Z,15Z)/18:2(9Z,11E)+=O(13)); PA(18:3(9Z,12Z,15Z)/18:2(9Z,12Z)); PA(18:3(9Z,12Z,15Z)/18:3(10,12,15)-OH(9)); PA(18:3(9Z,12Z,15Z)/18:3(6Z,9Z,12Z)); PA(18:3(9Z,12Z,15Z)/18:3(9,11,15)-OH(13)); PA(18:3(9Z,12Z,15Z)/18:3(9Z,12Z,15Z)); PA(18:3(9Z,12Z,15Z)/18:4(6Z,9Z,12Z,15Z)); PA(18:3(9Z,12Z,15Z)/20:0); PA(18:3(9Z,12Z,15Z)/20:1(11Z)); PA(18:3(9Z,12Z,15Z)/20:2(11Z,14Z)); PA(18:3(9Z,12Z,15Z)/20:3(5Z,11Z,14Z)-O(8,9)); PA(18:3(9Z,12Z,15Z)/20:3(5Z,8Z,11Z)); PA(18:3(9Z,12Z,15Z)/20:3(5Z,8Z,11Z)-O(14R,15S)); PA(18:3(9Z,12Z,15Z)/20:3(5Z,8Z,14Z)-O(11S,12R)); PA(18:3(9Z,12Z,15Z)/20:3(6,8,11)-OH(5)); PA(18:3(9Z,12Z,15Z)/20:3(8Z,11Z,14Z)); PA(18:3(9Z,12Z,15Z)/20:3(8Z,11Z,14Z)-2OH(5,6)); PA(18:3(9Z,12Z,15Z)/20:3(8Z,11Z,14Z)-O(5,6)); PA(18:3(9Z,12Z,15Z)/20:4(5E,8Z,12Z,14Z)-OH(11R)); PA(18:3(9Z,12Z,15Z)/20:4(5Z,7E,11Z,14Z)-OH(9)); PA(18:3(9Z,12Z,15Z)/20:4(5Z,8Z,10E,14Z)-OH(12S)); PA(18:3(9Z,12Z,15Z)/20:4(5Z,8Z,11Z,13E)+=O(15)); PA(18:3(9Z,12Z,15Z)/20:4(5Z,8Z,11Z,13E)-OH(15S)); PA(18:3(9Z,12Z,15Z)/20:4(5Z,8Z,11Z,14Z)); PA(18:3(9Z,12Z,15Z)/20:4(5Z,8Z,11Z,14Z)-OH(16R)); PA(18:3(9Z,12Z,15Z)/20:4(5Z,8Z,11Z,14Z)-OH(17)); PA(18:3(9Z,12Z,15Z)/20:4(5Z,8Z,11Z,14Z)-OH(18R)); PA(18:3(9Z,12Z,15Z)/20:4(5Z,8Z,11Z,14Z)-OH(19S)); PA(18:3(9Z,12Z,15Z)/20:4(5Z,8Z,11Z,14Z)-OH(20))